# Fatty acid biosynthesis - Mycobacterium tuberculosis variant bovis BCG Mexico
KEGG pathway mbm00061
Organism: Mycobacterium tuberculosis variant bovis BCG Mexico (Prokaryotes > Bacteria > Actinomycetota > Mycobacterium)
Projected from a reference pathway through KEGG orthologs, so not all of it need apply to this organism.
Class: Metabolism > Lipid metabolism

## Fatty acid biosynthesis, elongation (module M00083, complete in this genome)
(1) Acetyl-[acyl-carrier protein] + Malonyl-[acyl-carrier protein] => Acetoacetyl-[acp]. Acetyl-[acyl-carrier protein] + Malonyl-[acyl-carrier protein] <=> Acetoacetyl-[acp] + CO2 + Acyl-carrier protein (R04355, EC 2.3.1.179, 2.3.1.-). Catalysed by 3-oxoacyl-[acyl-carrier-protein] synthase II: pks6a (BCGMEX_0414); fatty acid synthase, bacteria type: fas (BCGMEX_2537c).
(2) Acetoacetyl-[acp] <=> (3R)-3-Hydroxybutanoyl-[acyl-carrier protein]. (3R)-3-Hydroxybutanoyl-[acyl-carrier protein] + NADP+ <=> Acetoacetyl-[acp] + NADPH + H+ (R04533, EC 1.1.1.100, 2.3.1.-). Catalysed by 3-oxoacyl-[acyl-carrier protein] reductase: fabG4 (BCGMEX_0249c), fabG (BCGMEX_1384), BCGMEX_3621c; fatty acid synthase, bacteria type: fas.
(3) (3R)-3-Hydroxybutanoyl-[acyl-carrier protein] <=> But-2-enoyl-[acyl-carrier protein]. (3R)-3-Hydroxybutanoyl-[acyl-carrier protein] <=> But-2-enoyl-[acyl-carrier protein] + H2O (R04428, EC 2.3.1.-). Catalysed by fatty acid synthase, bacteria type: fas.
(4) But-2-enoyl-[acyl-carrier protein] <=> Butyryl-[acp]. Butyryl-[acp] + NAD+ <=> But-2-enoyl-[acyl-carrier protein] + NADH + H+ (R04429, EC 2.3.1.-). Catalysed by fatty acid synthase, bacteria type: fas.
(5) Butyryl-[acp] + Malonyl-[acyl-carrier protein] => 3-Oxohexanoyl-[acp]. Butyryl-[acp] + Malonyl-[acyl-carrier protein] <=> 3-Oxohexanoyl-[acp] + CO2 + Acyl-carrier protein (R04952, EC 2.3.1.179, 2.3.1.-). Catalysed by 3-oxoacyl-[acyl-carrier-protein] synthase II: pks6a; fatty acid synthase, bacteria type: fas.
(6) 3-Oxohexanoyl-[acp] <=> (3R)-3-Hydroxyhexanoyl-[acyl-carrier protein]. (3R)-3-Hydroxyhexanoyl-[acyl-carrier protein] + NADP+ <=> 3-Oxohexanoyl-[acp] + NADPH + H+ (R04953, EC 1.1.1.100, 2.3.1.-). Catalysed by 3-oxoacyl-[acyl-carrier protein] reductase: fabG4, fabG, BCGMEX_3621c; fatty acid synthase, bacteria type: fas.
(7) (3R)-3-Hydroxyhexanoyl-[acyl-carrier protein] <=> trans-Hex-2-enoyl-[acp]. (3R)-3-Hydroxyhexanoyl-[acyl-carrier protein] <=> trans-Hex-2-enoyl-[acp] + H2O (R04954, EC 2.3.1.-). Catalysed by fatty acid synthase, bacteria type: fas.
(8) trans-Hex-2-enoyl-[acp] <=> Hexanoyl-[acp]. Hexanoyl-[acp] + NAD+ <=> trans-Hex-2-enoyl-[acp] + NADH + H+ (R04955, EC 2.3.1.-). Catalysed by fatty acid synthase, bacteria type: fas.
(9) Hexanoyl-[acp] + Malonyl-[acyl-carrier protein] => 3-Oxooctanoyl-[acp]. Hexanoyl-[acp] + Malonyl-[acyl-carrier protein] <=> 3-Oxooctanoyl-[acp] + CO2 + Acyl-carrier protein (R04957, EC 2.3.1.179, 2.3.1.-). Catalysed by 3-oxoacyl-[acyl-carrier-protein] synthase II: pks6a; fatty acid synthase, bacteria type: fas.
(10) 3-Oxooctanoyl-[acp] <=> (3R)-3-Hydroxyoctanoyl-[acyl-carrier protein]. (3R)-3-Hydroxyoctanoyl-[acyl-carrier protein] + NADP+ <=> 3-Oxooctanoyl-[acp] + NADPH + H+ (R04536, EC 1.1.1.100, 2.3.1.-). Catalysed by 3-oxoacyl-[acyl-carrier protein] reductase: fabG4, fabG, BCGMEX_3621c; fatty acid synthase, bacteria type: fas.
(11) (3R)-3-Hydroxyoctanoyl-[acyl-carrier protein] <=> trans-Oct-2-enoyl-[acp]. (3R)-3-Hydroxyoctanoyl-[acyl-carrier protein] <=> trans-Oct-2-enoyl-[acp] + H2O (R04537, EC 2.3.1.-). Catalysed by fatty acid synthase, bacteria type: fas.
(12) trans-Oct-2-enoyl-[acp] <=> Octanoyl-[acp]. Octanoyl-[acp] + NAD+ <=> trans-Oct-2-enoyl-[acp] + NADH + H+ (R04958, EC 2.3.1.-). Catalysed by fatty acid synthase, bacteria type: fas.
(13) Octanoyl-[acp] + Malonyl-[acyl-carrier protein] => 3-Oxodecanoyl-[acp]. Octanoyl-[acp] + Malonyl-[acyl-carrier protein] <=> 3-Oxodecanoyl-[acp] + CO2 + Acyl-carrier protein (R04960, EC 2.3.1.179, 2.3.1.-). Catalysed by 3-oxoacyl-[acyl-carrier-protein] synthase II: pks6a; fatty acid synthase, bacteria type: fas.
(14) 3-Oxodecanoyl-[acp] <=> (3R)-3-Hydroxydecanoyl-[acyl-carrier protein]. (3R)-3-Hydroxydecanoyl-[acyl-carrier protein] + NADP+ <=> 3-Oxodecanoyl-[acp] + NADPH (R04534, EC 1.1.1.100, 2.3.1.-). Catalysed by 3-oxoacyl-[acyl-carrier protein] reductase: fabG4, fabG, BCGMEX_3621c; fatty acid synthase, bacteria type: fas.
(15) (3R)-3-Hydroxydecanoyl-[acyl-carrier protein] <=> trans-Dec-2-enoyl-[acp]. (3R)-3-Hydroxydecanoyl-[acyl-carrier protein] <=> trans-Dec-2-enoyl-[acp] + H2O (R04535, EC 2.3.1.-). Catalysed by fatty acid synthase, bacteria type: fas.
(16) trans-Dec-2-enoyl-[acp] <=> Decanoyl-[acp]. Decanoyl-[acp] + NAD+ <=> trans-Dec-2-enoyl-[acp] + NADH + H+ (R04961, EC 2.3.1.-). Catalysed by fatty acid synthase, bacteria type: fas.
(17) Decanoyl-[acp] + Malonyl-[acyl-carrier protein] => 3-Oxododecanoyl-[acp]. Decanoyl-[acp] + Malonyl-[acyl-carrier protein] <=> 3-Oxododecanoyl-[acp] + CO2 + Acyl-carrier protein (R04963, EC 2.3.1.179, 2.3.1.-). Catalysed by 3-oxoacyl-[acyl-carrier-protein] synthase II: pks6a; fatty acid synthase, bacteria type: fas.
(18) 3-Oxododecanoyl-[acp] <=> (3R)-3-Hydroxydodecanoyl-[acyl-carrier protein]. (3R)-3-Hydroxydodecanoyl-[acyl-carrier protein] + NADP+ <=> 3-Oxododecanoyl-[acp] + NADPH + H+ (R04964, EC 1.1.1.100, 2.3.1.-). Catalysed by 3-oxoacyl-[acyl-carrier protein] reductase: fabG4, fabG, BCGMEX_3621c; fatty acid synthase, bacteria type: fas.
(19) (3R)-3-Hydroxydodecanoyl-[acyl-carrier protein] <=> trans-Dodec-2-enoyl-[acp]. (3R)-3-Hydroxydodecanoyl-[acyl-carrier protein] <=> trans-Dodec-2-enoyl-[acp] + H2O (R04965, EC 2.3.1.-). Catalysed by fatty acid synthase, bacteria type: fas.
(20) trans-Dodec-2-enoyl-[acp] <=> Dodecanoyl-[acyl-carrier protein]. Dodecanoyl-[acyl-carrier protein] + NAD+ <=> trans-Dodec-2-enoyl-[acp] + NADH + H+ (R04724, EC 2.3.1.-). Catalysed by fatty acid synthase, bacteria type: fas.
(21) Dodecanoyl-[acyl-carrier protein] + Malonyl-[acyl-carrier protein] => 3-Oxotetradecanoyl-[acp]. Dodecanoyl-[acyl-carrier protein] + Malonyl-[acyl-carrier protein] <=> 3-Oxotetradecanoyl-[acp] + CO2 + Acyl-carrier protein (R04726, EC 2.3.1.179, 2.3.1.-). Catalysed by 3-oxoacyl-[acyl-carrier-protein] synthase II: pks6a; fatty acid synthase, bacteria type: fas.
(22) 3-Oxotetradecanoyl-[acp] <=> (3R)-3-Hydroxytetradecanoyl-[acyl-carrier protein]. (3R)-3-Hydroxytetradecanoyl-[acyl-carrier protein] + NADP+ <=> 3-Oxotetradecanoyl-[acp] + NADPH + H+ (R04566, EC 1.1.1.100, 2.3.1.-). Catalysed by 3-oxoacyl-[acyl-carrier protein] reductase: fabG4, fabG, BCGMEX_3621c; fatty acid synthase, bacteria type: fas.
(23) (3R)-3-Hydroxytetradecanoyl-[acyl-carrier protein] <=> trans-Tetradec-2-enoyl-[acp]. (3R)-3-Hydroxytetradecanoyl-[acyl-carrier protein] <=> trans-Tetradec-2-enoyl-[acp] + H2O (R04568, EC 2.3.1.-). Catalysed by fatty acid synthase, bacteria type: fas.
(24) trans-Tetradec-2-enoyl-[acp] <=> Tetradecanoyl-[acp]. Tetradecanoyl-[acp] + NAD+ <=> trans-Tetradec-2-enoyl-[acp] + NADH + H+ (R04966, EC 2.3.1.-). Catalysed by fatty acid synthase, bacteria type: fas.
(25) Tetradecanoyl-[acp] + Malonyl-[acyl-carrier protein] => 3-Oxohexadecanoyl-[acp]. Tetradecanoyl-[acp] + Malonyl-[acyl-carrier protein] <=> 3-Oxohexadecanoyl-[acp] + CO2 + Acyl-carrier protein (R04968, EC 2.3.1.179, 2.3.1.-). Catalysed by 3-oxoacyl-[acyl-carrier-protein] synthase II: pks6a; fatty acid synthase, bacteria type: fas.
(26) 3-Oxohexadecanoyl-[acp] <=> (3R)-3-Hydroxypalmitoyl-[acyl-carrier protein]. (3R)-3-Hydroxypalmitoyl-[acyl-carrier protein] + NADP+ <=> 3-Oxohexadecanoyl-[acp] + NADPH + H+ (R04543, EC 1.1.1.100, 2.3.1.-). Catalysed by 3-oxoacyl-[acyl-carrier protein] reductase: fabG4, fabG, BCGMEX_3621c; fatty acid synthase, bacteria type: fas.
(27) (3R)-3-Hydroxypalmitoyl-[acyl-carrier protein] <=> trans-Hexadec-2-enoyl-[acp]. (3R)-3-Hydroxypalmitoyl-[acyl-carrier protein] <=> trans-Hexadec-2-enoyl-[acp] + H2O (R04544, EC 2.3.1.-). Catalysed by fatty acid synthase, bacteria type: fas.
(28) trans-Hexadec-2-enoyl-[acp] <=> Hexadecanoyl-[acp]. Hexadecanoyl-[acp] + NAD+ <=> trans-Hexadec-2-enoyl-[acp] + NADH + H+ (R04969, EC 2.3.1.-). Catalysed by fatty acid synthase, bacteria type: fas.

## Fatty acid biosynthesis, initiation (module M00082, complete in this genome)
(1) Acetyl-CoA <=> Malonyl-CoA. ATP + Acetyl-CoA + HCO3- <=> ADP + Orthophosphate + Malonyl-CoA (R00742, EC 6.4.1.2). Catalysed by acetyl-CoA carboxylase biotin carboxyl carrier protein: BCGMEX_3246c, BCGMEX_3339c; acetyl-CoA/propionyl-CoA/long-chain acyl-CoA carboxylase, biotin carboxylase, biotin carboxyl carrier protein: accA3 (BCGMEX_3312); acetyl-CoA/propionyl-CoA carboxylase carboxyl transferase subunit: accD6 (BCGMEX_2252).
(2) Malonyl-CoA => Malonyl-[acyl-carrier protein]. Malonyl-CoA + Acyl-carrier protein <=> CoA + Malonyl-[acyl-carrier protein] (R01626, EC 2.3.1.39, 2.3.1.-). Catalysed by [acyl-carrier-protein] S-malonyltransferase: fabD2 (BCGMEX_0669), fabD (BCGMEX_2248); fatty acid synthase, bacteria type: fas.
(3) From the substrate of step 1: Acetyl-CoA => Acetyl-[acyl-carrier protein]. Acetyl-CoA + Acyl-carrier protein <=> CoA + Acetyl-[acyl-carrier protein] (R01624, EC 2.3.1.-). Catalysed by fatty acid synthase, bacteria type: fas.
(4) Acetyl-[acyl-carrier protein] + Malonyl-[acyl-carrier protein] => Acetoacetyl-[acp]. Reaction R04355 (pks6a, fas), as in step 1 of module M00083.

## Further reactions
  Hexadecanoic acid => Palmitoyl-CoA. ATP + Hexadecanoic acid + CoA <=> AMP + Palmitoyl-CoA + Diphosphate (R01280, EC 6.2.1.3). Catalysed by long-chain-fatty-acid---CoA ligase: fadD15 (BCGMEX_2190); long-chain-fatty-acid---CoA ligase: fadD13 (BCGMEX_3111).
  Acyl-[acyl-carrier protein] + Malonyl-[acyl-carrier protein] => 3-Oxoacyl-[acyl-carrier protein]. Acyl-[acyl-carrier protein] + Malonyl-[acyl-carrier protein] <=> 3-Oxoacyl-[acyl-carrier protein] + CO2 + Acyl-carrier protein (R02768, EC 2.3.1.179). Catalysed by 3-oxoacyl-[acyl-carrier-protein] synthase II: pks6a.
  3-Oxoacyl-[acyl-carrier protein] <=> (3R)-3-Hydroxyacyl-[acyl-carrier protein]. (3R)-3-Hydroxyacyl-[acyl-carrier protein] + NADP+ <=> 3-Oxoacyl-[acyl-carrier protein] + NADPH + H+ (R02767, EC 1.1.1.100). Catalysed by 3-oxoacyl-[acyl-carrier protein] reductase: fabG4, fabG, BCGMEX_3621c.
  Hexadecanoyl-[acp] + Malonyl-[acyl-carrier protein] => 3-Oxostearoyl-[acp]. Hexadecanoyl-[acp] + Malonyl-[acyl-carrier protein] <=> 3-Oxostearoyl-[acp] + Acyl-carrier protein + CO2 (R07762, EC 2.3.1.179, 2.3.1.-). Catalysed by 3-oxoacyl-[acyl-carrier-protein] synthase II: pks6a; fatty acid synthase, bacteria type: fas.
  3-Oxostearoyl-[acp] <=> (3R)-3-Hydroxyoctadecanoyl-[acyl-carrier protein]. 3-Oxostearoyl-[acp] + NADPH + H+ <=> (3R)-3-Hydroxyoctadecanoyl-[acyl-carrier protein] + NADP+ (R07763, EC 1.1.1.100, 2.3.1.-). Catalysed by 3-oxoacyl-[acyl-carrier protein] reductase: fabG4, fabG, BCGMEX_3621c; fatty acid synthase, bacteria type: fas.
  (3R)-3-Hydroxyoctadecanoyl-[acyl-carrier protein] <=> (2E)-Octadecenoyl-[acp]. (3R)-3-Hydroxyoctadecanoyl-[acyl-carrier protein] <=> (2E)-Octadecenoyl-[acp] + H2O (R07764, EC 2.3.1.-). Catalysed by fatty acid synthase, bacteria type: fas.
  (2E)-Octadecenoyl-[acp] <=> Octadecanoyl-[acyl-carrier protein]. (2E)-Octadecenoyl-[acp] + NADH + H+ <=> Octadecanoyl-[acyl-carrier protein] + NAD+ (R07765, EC 2.3.1.-). Catalysed by fatty acid synthase, bacteria type: fas.
  Octadecanoyl-[acyl-carrier protein] => Oleoyl-[acyl-carrier protein]. Octadecanoyl-[acyl-carrier protein] + 2 Reduced ferredoxin + Oxygen + 2 H+ <=> Oleoyl-[acyl-carrier protein] + 2 Oxidized ferredoxin + 2 H2O (R03370, EC 1.14.19.2). Catalysed by acyl-[acyl-carrier protein] desaturase: desA1 (BCGMEX_0848c); acyl-[acyl-carrier protein] desaturase: desA2 (BCGMEX_1126).
  Hexadecanoyl-[acp] => Hexadecenoyl-[acyl-carrier protein]. Hexadecanoyl-[acp] + 2 Reduced ferredoxin + Oxygen + 2 H+ <=> Hexadecenoyl-[acyl-carrier protein] + 2 Oxidized ferredoxin + 2 H2O (R08161, EC 1.14.19.2). Catalysed by acyl-[acyl-carrier protein] desaturase: desA1; acyl-[acyl-carrier protein] desaturase: desA2.
  Hexadecanoyl-[acp] => Palmitoyl-CoA. Hexadecanoyl-[acp] + CoA <=> Palmitoyl-CoA + Acyl-carrier protein (R10700, EC 2.3.1.-). Catalysed by fatty acid synthase, bacteria type: fas.
  Long-chain fatty acid => Long-chain acyl-CoA. ATP + Long-chain fatty acid + CoA <=> AMP + Diphosphate + Long-chain acyl-CoA (R00390, EC 6.2.1.3). Catalysed by long-chain-fatty-acid---CoA ligase: fadD15; long-chain-fatty-acid---CoA ligase: fadD13.
  Malonyl-CoA + Acetyl-CoA => Long-chain acyl-CoA. Acetyl-CoA + n Malonyl-CoA + n NADPH + n NADH + 2n H+ <=> Long-chain acyl-CoA + n CoA + n CO2 + n NADP+ + n NAD+ + n H2O (R12328, EC 2.3.1.-). Catalysed by fatty acid synthase, bacteria type: fas.

## Other genes on the map
  BCGMEX_1378: Acyl carrier protein [K02078]
  acpP (BCGMEX_2249): Acyl carrier protein [K02078]

## Compounds on the reference map, across all species
Acetyl-CoA; Malonyl-CoA; Palmitoyl-CoA; Acyl-[acyl-carrier protein]; Acyl-carrier protein; Hexadecanoic acid; Malonate; Long-chain fatty acid; 3-Oxoacyl-[acyl-carrier protein]; trans-2,3-Dehydroacyl-[acyl-carrier protein]; (9Z)-Octadecenoic acid; Oleoyl-[acyl-carrier protein]; Malonyl-[acyl-carrier protein]; (3R)-3-Hydroxyacyl-[acyl-carrier protein]; Octadecanoic acid; Decanoic acid; Dodecanoic acid; Long-chain acyl-CoA; Acetyl-[acyl-carrier protein]; Octadecanoyl-[acyl-carrier protein]; cis-Dec-3-enoyl-[acp]; But-2-enoyl-[acyl-carrier protein]; (3R)-3-Hydroxybutanoyl-[acyl-carrier protein]; (3R)-3-Hydroxydecanoyl-[acyl-carrier protein]; (3R)-3-Hydroxyoctanoyl-[acyl-carrier protein]; (3R)-3-Hydroxypalmitoyl-[acyl-carrier protein]; (3R)-3-Hydroxytetradecanoyl-[acyl-carrier protein]; Dodecanoyl-[acyl-carrier protein]; Acetoacetyl-[acp]; Butyryl-[acp]; 3-Oxohexanoyl-[acp]; (3R)-3-Hydroxyhexanoyl-[acyl-carrier protein]; trans-Hex-2-enoyl-[acp]; Hexanoyl-[acp]; 3-Oxooctanoyl-[acp]; trans-Oct-2-enoyl-[acp]; Octanoyl-[acp]; 3-Oxodecanoyl-[acp]; trans-Dec-2-enoyl-[acp]; Decanoyl-[acp]; 3-Oxododecanoyl-[acp]; (3R)-3-Hydroxydodecanoyl-[acyl-carrier protein]; trans-Dodec-2-enoyl-[acp]; 3-Oxotetradecanoyl-[acp]; trans-Tetradec-2-enoyl-[acp]; Tetradecanoyl-[acp]; 3-Oxohexadecanoyl-[acp]; trans-Hexadec-2-enoyl-[acp]; Hexadecanoyl-[acp]; Octanoic acid; Tetradecanoic acid; (9Z)-Hexadecenoic acid; 3-Oxostearoyl-[acp]; (3R)-3-Hydroxyoctadecanoyl-[acyl-carrier protein]; (2E)-Octadecenoyl-[acp]; Hexadecenoyl-[acyl-carrier protein]; Long-chain acyl-[acyl-carrier protein]; n-7 Unsaturated acyl-[acyl-carrier protein]

## Modules complete in this genome
  beta-Oxidation, acyl-CoA synthesis (M00086)
  Fatty acid biosynthesis, initiation (M00082)
  Fatty acid biosynthesis, elongation (M00083)

## Related pathways
  Citrate cycle (TCA cycle); Fatty acid degradation; beta-Alanine metabolism; Glycerolipid metabolism; Glycerophospholipid metabolism; Pyruvate metabolism; Lipoic acid metabolism
